Path2Models BMID000000140470: Biosynthesis of ansamycins
Organism: Shewanella loihica (strain ATCC BAA-1088 / PV-4)
1 reaction and 1 gene.
The model assigns no subsystems; reactions are grouped by the KEGG pathway of their KEGG reaction, so a group may be only a fragment of its pathway. Arrows are two-way because the pipeline did not curate directions.

reaction | equation | compartment | EC | gene rule | PMID
MNXR60191_i: sedoheptulose-7-phosphate:D-glyceraldehyde-3-phosphate glycolaldehydetransferase | sedoheptulose 7-phosphate(2-) + 1-deoxy-1-imino-D-erythrose 4-phosphate <=> 3-amino-3-deoxy-D-fructose 6-phosphate + D-ribose 5-phosphate | intracellular | 2.2.1.-, 2.2.1.1 | Shew_0752 | -